Parabacteroides johnsonii DSM 18315 (cgj-tang/MAMBO_MCMC_run): Methionine and cysteine metabolism
Organism: Parabacteroides johnsonii DSM 18315
6 reactions and 11 genes.
The model file names no subsystems; reactions are grouped by the subsystem or pathway that their identifiers have in BiGG, VMH, KEGG or MetaCyc, so a group may be only a fragment of its pathway.

reaction | equation | compartment | EC | gene rule | PMID
AHC: adenosylhomocysteinase | S-Adenosyl-L-homocysteine + H2O <-> Adenosine + L-homocysteine | cytosol | 3.3.1.1 | 0000000.0.peg.719 | -
METSr: 5-MethyltetrahydrofolateL-homocysteine S-methyltransferase | 5-Methyltetrahydrofolate + L-homocysteine <-> H+ + L-methionine + 5,6,7,8-Tetrahydrofolate | cytosol | 2.1.1.13 | 537006.5.peg.2563 | -
METSOXR1r: L-methionine-S-oxide reductase, reversible | L-Methionine Sulfoxide + Reduced thioredoxin <-> H2O + L-methionine + Oxidized thioredoxin | cytosol | 1.8.4.13, 1.8.4.14 | 0000000.0.peg.23 | -
CYSS3r: cysteine synthase (Thiosulfate) | O-Acetyl-L-serine + Reduced thioredoxin + thiosulfate(2-) <-> acetate + L-cysteine + H+ + Sulfite + Oxidized thioredoxin | cytosol | 2.5.1.47 | 537006.5.peg.1442 | -
SERATi: Serine acetyltransferase (EC 2.3.1.30) | Acetyl-CoA + L-serine -> O-Acetyl-L-serine + CoA | cytosol | 2.3.1.30 | 537006.5.peg.1159 or 537006.5.peg.1378 or 537006.5.peg.2186 or 537006.5.peg.2242 or 537006.5.peg.557 | -
r0060: L-serine ammonia-lyase Glycine, serine and threonine metabolism EC:4.3.1.17 | L-serine -> Ammonium + pyruvate | cytosol | 4.3.1.17 | 0000000.0.peg.1353 and 0000000.0.peg.1354 | -